16bestgem Ectocarpus sp6 SP: L-tyrosine biosynthesis II
Organism: Ectocarpus
4 reactions and 3 genes.

1. Chorismate pyruvatemutase (CHORISMATEMUT-RXN)
   chorismate <=> prephenate  (cytosol)
   Genes: Ecto_sp6_S_contig4_11613_1

2. L-Aspartate:2-oxoglutarate aminotransferase (PREPHENATE-ASP-TRANSAMINE-RXN)
   L-arogenate + oxaloacetate <=> prephenate + L-aspartate  (cytosol)
   Genes: (Ecto_sp6_S_contig3_9030_1) or (Ecto_sp6_S_contig57_14301_1)

3. L-arogenate:2-oxoglutarate aminotransferase (PREPHENATE-TRANSAMINE-RXN)
   L-arogenate + 2-oxoglutarate <=> prephenate + L-glutamate  (cytosol)
   Genes: (Ecto_sp6_S_contig57_14301_1) or (Ecto_sp6_S_contig3_9030_1)

4. L-arogenate:NAD+ oxidoreductase (RXN-5682)
   L-arogenate + NADP+ => L-tyrosine + CO2 + NADPH  (cytosol)
   Genes: Ecto_sp6_S_contig3_9030_1